KBase model GCF_000354175.2: Exchange and demand reactions
Organism: Vibrio alginolyticus NBRC 15630 = ATCC 17749
126 reactions.

Boundary reactions, extracellular space, leaves the system: Gly-Gln; L-Serine; Menaquinone 8; Amylotriose; BET; Gly-Cys; L-Aspartate; Cytosine; D-Mannitol; D-mannose-6-phosphate; L-methionine R-oxide; Deoxyguanosine; Gly-Met; Taurine; Thymidine; Spermidine; Maltohexaose; Inosine; gly-asp-L; Vitamin B12; N-Acetyl-D-glucosamine; CELB; Fumarate; Deoxycytidine; Gly-Phe; Ornithine; Thyminose; Glycerol-3-phosphate; Thiamin; D-Methionine; Phenylpropanoate; Sorbitol; Hg2+; Sucrose; Maltose; 2-Demethylmenaquinol 8; Ala-His; Adenosine; Uracil; Ursin; Uridine; Cys-Gly; Menaquinol 8; L-Valine; Ala-Gln; Cd2+; Cbl; L-alanylglycine; Ala-Leu; L-Methionine S-oxide; L-Glutamate; GLUM; L-Histidine; Pb; L-Methionine; CO2; Succinate; Vitamin B12r; Gly-Tyr; L-Arginine; ala-L-asp-L; Gly-Leu; L-Lysine; ala-L-glu-L; Nitrate; Ferrichrome; gly-glu-L; Cytidine; Deoxyadenosine; met-L-ala-L; ocdca; L-Tyrosine; Deoxyinosine; Palmitate; Aminoethanol; L-Leucine; L-Fucose 1-phosphate; 4-Hydroxy-benzylalcohol; D-Ribose; gly-pro-L; Myristic acid; Glycerol; PPi; Putrescine; TRHL; Cadaverine; L-Proline; Deoxyuridine; Salicin; L-Isoleucine; Dulcose; D-Mannose; L-Lactate; XAN; Nicotinamide ribonucleotide; HYXN; Choline; Formate; ala-L-Thr-L; Fe(III)dicitrate; gly-asn-L; Citrate; D-glucose-6-phosphate; D-Fructose; 2-Demethylmenaquinone 8.

Boundary reactions, extracellular space, both ways: Fe2+; Ca2+; O2; H+; Sulfate; Mn2+; Cl-; fe3; K+; Co2+; Phosphate; Cu2+; Zn2+; Mg; D-Glucose; NH3; Na+; H2O.

Boundary reactions, cytosol, leaves the system: Biomass; glycogen(n-1); S-Adenosyl-4-methylthio-2-oxobutanoate.